Pathway: Nitrogen cycle - Brevibacillus brevis
KEGG pathway bbe01310
Organism: Brevibacillus brevis (Prokaryotes > Bacteria > Bacilli > Brevibacillus)
Projected from a reference pathway through KEGG orthologs, so not all of it need apply to this organism.
Class: Pathway map

This map is essentially the same as map00910 Nitrogen metabolism, but an emphasis here is how chemical compounds are transformed as a biogeochemical cycle and how different microorganisms are involved in specific transformation processes represented by KEGG module M numbers. They include: nitrogen fixation of converting atmospheric nitrogen to ammonia by diazotrophs, such as Rhizobium and Klebsiella, nitrification or oxidation of ammonia to nitrite and nitrate by denitrifying bacteria, such as Nitrosospira, denitrification or reduction of nitrate ultimately to molecular nitrogen by denitrifying bacteria, such as Pseudomonas, dissimilatory nitrate reduction from nitrate to ammonia by many bacteria including Enterobacteria, and annamox or anaerobic ammonium oxidation for conversion of nitrite and ammonium ion directly to molecular nitrogen by certain Planctomycetota. In the nitrogen cycle, eukaryotes are involved only in the energy-consuming assimilatory nitrate reduction. More details of organism groups responsible for each transformation step can be viewed from Taxonomy mapping.

## Reactions
* Nitrate => Nitrite. Nitrite + Acceptor + H2O <=> Nitrate + Reduced acceptor (R00798, EC 1.7.99.-). Catalysed by assimilatory nitrate reductase catalytic subunit: BBR47_47200.
